Nucleotide Metabolism in an organism or community that the file does not name
Subsystem of GCF_964246095.1 (pascalaldo/bigg_models_data), a genome-scale metabolic model of an organism or community that the file does not name. It holds 43 reactions and 14 genes.
The model file names no subsystems; reactions are grouped by the subsystem or pathway that their identifiers have in BiGG, VMH, KEGG or MetaCyc, so a group may be only a fragment of its pathway.

- AMP + Inorganic triphosphate <=> ADP + Diphosphate in the cytosol. Adenylate kinase (Inorganic triphosphate) (EC 2.7.4.3), encoded by CLOINNGCF_964246095_16945.
- AMP + Inorganic triphosphate <=> ADP + Diphosphate in the cytosol. Adenylate kinase (Inorganic triphosphate), encoded by CLOINNGCF_964246095_16945.
- 5-amino-1-(5-phospho-D-ribosyl)imidazole + ATP + Bicarbonate => 5-amino-1-(5-phospho-D-ribosyl)imidazole-4-carboxylate + ADP + H+ + Phosphate in the cytosol. NCAIR synthetase and NCAIR mutase, encoded by CLOINNGCF_964246095_07665.
- Cytidine + DTTP <=> CMP + DTDP + H+ in the cytosol. DTTP cytidine 5'-phosphotransferase, encoded by CLOINNGCF_964246095_19280.
- DTTP + NAD+ <=> DTDP + NADP+ + H+ in the cytosol. NAD kinase dTTP, encoded by CLOINNGCF_964246095_07905.
- CMP + H2O + H+ => Ammonium + UMP in the cytosol. CMP deaminase (EC 3.5.4.12), encoded by CLOINNGCF_964246095_13885.
- ATP + Ammonium + UTP => ADP + CTP + 2 H+ + Phosphate in the cytosol. CTP synthase  NH3 (EC 6.3.4.2), encoded by CLOINNGCF_964246095_00735.
- ATP + Cytidine => ADP + CMP + H+ in the cytosol. Cytidine kinase (ATP), encoded by CLOINNGCF_964246095_19280.
- Cytidine + GTP => CMP + GDP + H+ in the cytosol. Cytidine kinase (GTP), encoded by CLOINNGCF_964246095_19280.
- Cytidine + DGTP <=> CMP + DGDP + H+ in the cytosol. Cytidylate kinase (dCMP,dGTP), encoded by CLOINNGCF_964246095_19280.
- Cytidine + DATP => CMP + DADP + H+ in the cytosol. DATP cytidine 5'-phosphotransferase, encoded by CLOINNGCF_964246095_19280.
- DATP + Uridine => DADP + UMP + H+ in the cytosol. DATP uridine 5'-phosphotransferase, encoded by CLOINNGCF_964246095_19280.
- Cytidine + DCTP => CMP + DCDP + H+ in the cytosol. DCTP cytidine 5'-phosphotransferase, encoded by CLOINNGCF_964246095_19280.
- DGTP + Uridine => DGDP + UMP + H+ in the cytosol. DGTP uridine 5'-phosphotransferase, encoded by CLOINNGCF_964246095_19280.
- (S)-Dihydroorotate + NAD+ => H+ + NADH + Orotate in the cytosol. Dihydoorotic acid dehydrogenase NAD, encoded by CLOINNGCF_964246095_14560 and CLOINNGCF_964246095_14565.
- ATP + Deoxyribose => 2-Deoxy-D-ribose 5-phosphate + ADP + H+ in the cytosol. Deoxyribokinase, encoded by CLOINNGCF_964246095_12085.
- DTTP + Uridine => DTDP + UMP + H+ in the cytosol. DTTP uridine 5'-phosphotransferase, encoded by CLOINNGCF_964246095_19280.
- Cytidine + DUTP => CMP + DUDP + H+ in the cytosol. DUTP cytidine 5'-phosphotransferase, encoded by CLOINNGCF_964246095_19280.
- Deoxyuridine + Phosphate <=> 2-Deoxy-D-ribose 1-phosphate + Uracil in the cytosol. Deoxyuridine phosphorylase, encoded by CLOINNGCF_964246095_01070 or CLOINNGCF_964246095_18285.
- Deoxyadenosine + Phosphate <=> 2-Deoxy-D-ribose 1-phosphate + Adenine in the cytosol. Purine-nucleoside phosphorylase (Deoxyadenosine), encoded by CLOINNGCF_964246095_18285.
- Deoxyguanosine + Phosphate <=> 2-Deoxy-D-ribose 1-phosphate + Guanine in the cytosol. Purine-nucleoside phosphorylase (Deoxyguanosine), encoded by CLOINNGCF_964246095_18285.
- Deoxyinosine + Phosphate <=> 2-Deoxy-D-ribose 1-phosphate + Hypoxanthine in the cytosol. Purine-nucleoside phosphorylase (Deoxyinosine), encoded by CLOINNGCF_964246095_18285.
- Inosine + Phosphate <=> Hypoxanthine + Alpha-D-Ribose 1-phosphate in the cytosol. Purine-nucleoside phosphorylase (Inosine), encoded by CLOINNGCF_964246095_18285.
- Adenosine + Phosphate <=> Adenine + Alpha-D-Ribose 1-phosphate in the cytosol. Purine-nucleoside phosphorylase (Adenosine), encoded by CLOINNGCF_964246095_18285.
- Phosphate + Xanthosine <=> Alpha-D-Ribose 1-phosphate + Xanthine in the cytosol. Purine-nucleoside phosphorylase (Xanthosine), encoded by CLOINNGCF_964246095_18285.
- Cytidine + Phosphate <=> Cytosine + Alpha-D-Ribose 1-phosphate in the cytosol. Pyrimidine-nucleoside phosphorylase (cytosine), encoded by CLOINNGCF_964246095_01070.
- DUTP + Uridine => DUDP + UMP + H+ in the cytosol. DUTP uridine 5'-phosphotransferase, encoded by CLOINNGCF_964246095_19280.
- 5-Methylcytosine + H2O + H+ => Ammonium + Thymine in the cytosol. 5-Methylcytosine aminohydrolase (EC 3.5.4.1), encoded by CLOINNGCF_964246095_07940.
- DITP(4-) + H2O => DIMP C10H12N4O7P + Diphosphate + H+ in the cytosol. Nucleoside triphosphate pyrophosphorylase (ditp), encoded by CLOINNGCF_964246095_02465.
- H2O + XTP => Diphosphate + Xanthosine 5'-phosphate + H+ in the cytosol. Nucleoside triphosphate pyrophosphorylase (xtp), encoded by CLOINNGCF_964246095_02465.
- DGTP + H2O => DGMP + Diphosphate + H+ in the cytosol. Nucleoside triphosphate pyrophosphorylase (dgtp), encoded by CLOINNGCF_964246095_02465.
- GTP + H2O => GMP + Diphosphate + H+ in the cytosol. Nucleoside triphosphate pyrophosphorylase (gtp), encoded by CLOINNGCF_964246095_02465.
- H2O + UTP => Diphosphate + UMP + H+ in the cytosol. Nucleoside triphosphate pyrophosphorylase (utp), encoded by CLOINNGCF_964246095_02465.
- H2O + ITP => IMP + Diphosphate + H+ in the cytosol. Nucleoside triphosphate pyrophosphorylase (itp), encoded by CLOINNGCF_964246095_02465.
- Guanosine + Phosphate => Guanine + Alpha-D-Ribose 1-phosphate in the cytosol. Purine-nucleoside phosphorylase (Guanosine), encoded by CLOINNGCF_964246095_18285.
- Phosphate + Uridine => Alpha-D-Ribose 1-phosphate + Uracil in the cytosol. Pyrimidine-nucleoside phosphorylase (uracil), encoded by CLOINNGCF_964246095_01070.
- Cytidine + UTP => CMP + UDP + H+ in the cytosol. UTP cytidine 5'-phosphotransferase, encoded by CLOINNGCF_964246095_19280.
- DCTP + Uridine => DCDP + UMP + H+ in the cytosol. DCTP uridine 5'-phosphotransferase, encoded by CLOINNGCF_964246095_19280.
- Uridine + UTP => UDP + UMP + H+ in the cytosol. UTP uridine 5'-phosphotransferase, encoded by CLOINNGCF_964246095_19280.
- ATP + Uridine => ADP + UMP + H+ in the cytosol. Uridine kinase (ATP:Uridine), encoded by CLOINNGCF_964246095_19280.
- GTP + Uridine => GDP + UMP + H+ in the cytosol. Uridine kinase (GTP:Uridine), encoded by CLOINNGCF_964246095_19280.
- ITP + Uridine => IDP + UMP + H+ in the cytosol. Uridine kinase (ITP:Uridine), encoded by CLOINNGCF_964246095_19280.
- Cytidine + ITP => CMP + IDP + H+ in the cytosol. ITP cytidine 5'-phosphotransferase, encoded by CLOINNGCF_964246095_00640.